Arginine and proline metabolism in Pediococcus acidilactici D3
Subsystem of AGORA2 Pediococcus acidilactici D3, a genome-scale metabolic model of Pediococcus acidilactici D3, version 2.01. It holds 8 reactions and 7 genes.
Reactions are grouped by the subsystem they have in other AGORA2 strains.

- 5-Deoxyadenosine + H2O => 5-deoxyribose + Adenine in the cytoplasm. 5-deoxyadenosine nuclosidase, no gene assigned.
- agmatinium(2+) + H2O => N-Carbamoylputrescine + Ammonium in the cytoplasm. Agmantine deiminase (EC 3.5.3.12), encoded by PAD3_RS06400 or PAD3_RS06395. MetaNetX MNXR81576.
- L-arginine + H2O => L-citrulline + Ammonium in the cytoplasm. Arginine deiminase (EC 3.5.3.6), encoded by PAD3_RS06305. MetaNetX MNXR81722.
- ATP + CO2 + Ammonium <=> ADP + Carbamoyl phosphate + 2 H+ in the cytoplasm. Carbamate kinase (EC 2.7.2.2), encoded by PAD3_RS06300. MetaNetX MNXR81878.
- 2-Oxoglutarate + erythro-4-hydroxy-L-glutamate(1-) => 4-hydroxy-2-oxoglutarate(2-) + L-glutamate in the cytoplasm. L-Erythro-4-Hydroxyglutamate:2-Oxoglutarate Aminotransferase (EC 2.6.1.1), encoded by PAD3_RS02685. MetaNetX MNXR33771.
- 5-Methylthioadenosine + H2O => 5-Methylthio-D-ribose + Adenine in the cytoplasm. methylthioadenosine nucleosidase (EC 3.2.2.16), encoded by PAD3_RS06085 and PAD3_RS06085. MetaNetX MNXR3638.
- NADP+ + L-proline <=> 1-Pyrroline-5-carboxylate + 2 H+ + NADPH in the cytoplasm. L-ProlineNADP+ 5-oxidoreductase (EC 1.5.1.2), encoded by PAD3_RS00015. MetaNetX MNXR7299.
- NAD+ + L-proline => 1-Pyrroline-5-carboxylate + 2 H+ + NADH in the cytoplasm. L-ProlineNAD+ 5-Oxidoreductase (EC 1.5.1.2, 1.5.99.8), encoded by PAD3_RS00015. Rhea 14108; KEGG R01248; MetaNetX MNXR102303.

Genes: PAD3_RS06400, PAD3_RS06395, PAD3_RS06305, PAD3_RS06300, PAD3_RS02685, PAD3_RS06085, PAD3_RS00015